1101_or_mb1_mdr_rdr_dp_mb2_lib_bz_fix (JorgeAEP/JorgeEspejel_MasterThesis): Lipids
Organism: an organism or community that the file does not name
10 reactions and 10 genes.
The model file names no subsystems; reactions are grouped by the subsystem or pathway that their identifiers have in BiGG, VMH, KEGG or MetaCyc, so a group may be only a fragment of its pathway.

reaction | equation | compartment | EC | gene rule | PMID
ACACT6r_1: Acetyl CoA C acyltransferase  dodecanoyl CoA | Acetyl-CoA + Dodecanoyl CoA n C120CoA <=> 3-Oxotetradecanoyl-CoA + CoA | cytosol | - | - | -
ACOAD20: Acyl CoA dehydrogenase  2 methylbutnoyl CoA | 2 2-Methylbutanoyl-CoA + O2 => 2 Trans-2-Methylbut-2-enoyl-CoA + 2 H2O | cytosol | 1.3.99.2 | HAOEBK_00016 or HAOEBK_00205 or HAOEBK_00577 | -
ACOAD4_1: Acyl CoA dehydrogenase  decanoyl CoA | Decanoyl CoA + NAD+ <=> Trans-Dec-2-enoyl-CoA + H+ + NADH | cytosol | 1.3.99.3 | HAOEBK_01184 | -
ACOAD5_1: Acyl CoA dehydrogenase  dodecanoyl CoA | Dodecanoyl CoA n C120CoA + NAD+ <=> H+ + NADH + Trans Dodec 2 enoyl CoA | cytosol | - | HAOEBK_01184 | -
ECOAH5_1: 3 hydroxyacyl CoA dehydratase  3 hydroxydodecanoyl CoA | (S)-3-Hydroxydodecanoyl-CoA <=> H2O + Trans Dodec 2 enoyl CoA | cytosol | 4.2.1.17, 4.2.1.74 | HAOEBK_05240 | -
ACOAD7: Acyl-CoA dehydrogenase (hexadecanoyl-CoA) | NAD+ + Palmitoyl-CoA (n-C16:0CoA) <=> H+ + Trans-Hexadec-2-enoyl-CoA + NADH | cytosol | - | HAOEBK_01184 | -
HACD1_1: 3 hydroxyacyl CoA dehydrogenase  acetoacetyl CoA | Acetoacetyl-CoA + H+ + NADH <=> S 3 Hydroxybutyryl CoA + NAD+ | cytosol | 1.1.1.35 | HAOEBK_05536 | -
ECOAH1_1: 3 hydroxyacyl CoA dehydratase  3 hydroxybutanoyl CoA | S 3 Hydroxybutyryl CoA <=> Crotonoyl-CoA + H2O | cytosol | 4.2.1.150, 4.2.1.17, 4.2.1.55 | HAOEBK_05240 | -
HACOADr: 3 hydroxyacyl CoA dehydrogenase | 3-Hydroxy-2-methylpropanoate + NAD+ => H+ + S Methylmalonate semialdehyde + NADH | cytosol | - | - | -
KAS2: B-ketoacyl synthetase (n-C14:0) | Acetyl-CoA + 17 H+ + 6 Malonyl CoA + 12 NADPH => 6 CO2 + 7 CoA + 5 H2O + 12 NADP+ + Tetradecanoate (n-C14:0) | cytosol | 2.3.1.41 | (HAOEBK_03305 and HAOEBK_03308 and HAOEBK_05640) or (HAOEBK_02896 and HAOEBK_03305 and HAOEBK_03308 and HAOEBK_05640) | -

Genes: HAOEBK_00016, HAOEBK_00205, HAOEBK_00577, HAOEBK_01184, HAOEBK_05240, HAOEBK_05536, HAOEBK_03305, HAOEBK_03308, HAOEBK_05640, HAOEBK_02896